Path2Models BMID000000141604: Reactions with no subsystem (part 4 of 6)
Organism: Salinispora tropica (strain ATCC BAA-916 / DSM 44818 / CNB-440)
817 reactions and 593 genes.

366. MNXR64061_i, EC 6.4.1.3
   H(+) + 2-carboxyl-cerotoyl-CoA ⇌ hexacosanoyl-CoA + CO(2)  (intracellular)
   Genes: MetaCyc_GI49_29_MONOMER or MetaCyc_GI49_2798_MONOMER or MetaCyc_GI49_3420_MONOMER or MetaCyc_GI49_4383_MONOMER

367. MNXR22552_i, EC 1.1.1.-
   NADH(2-) + CO(2) + D-ribulose 5-phosphate(2-) ⇌ 6-phosphonatooxy-D-gluconate + NAD(+)  (intracellular)

368. MNXR6913_i, EC 1.1.1.56
   H(+) + NADH(2-) + D-ribulose ⇌ D-ribitol + NAD(+)  (intracellular)
   Genes: MetaCyc_GI49_2080_MONOMER

369. MNXR61443_i, EC 1.1.1.178
   H(+) + NADH(2-) + 2-methylacetoacetyl-CoA(4-) ⇌ 2-methyl-3-hydroxybutyryl-CoA + NAD(+)  (intracellular)

370. MNXR64201_i, EC 4.2.1.17
   H2O + 2-methylbut-2-enoyl-CoA ⇌ 2-methyl-3-hydroxybutyryl-CoA  (intracellular)
   Genes: MetaCyc_GI49_168_MONOMER or MetaCyc_GI49_249_MONOMER or MetaCyc_GI49_719_MONOMER or MetaCyc_GI49_787_MONOMER or MetaCyc_GI49_1176_MONOMER or MetaCyc_GI49_1227_MONOMER or MetaCyc_GI49_3107_MONOMER or MetaCyc_GI49_3499_MONOMER or MetaCyc_GI49_2638_MONOMER or MetaCyc_GI49_2650_MONOMER or MetaCyc_GI49_2674_MONOMER or MetaCyc_GI49_4507_MONOMER

371. (S)-3-methyl-2-oxopentanoate:NAD+ 2-oxidoreductase (CoA-methylbutanoylating) (MNXR32040_i), EC 1.2.1.-, 1.2.1.25
   CoA + (S)-3-methyl-2-oxovalerate + NAD(+) ⇌ NADH(2-) + CO(2) + 2-methylbutanoyl-CoA  (intracellular)
   Genes: MetaCyc_GI49_3355_MONOMER
   KEGG R03171

372. MNXR36760_i, EC 1.3.8.5
   an oxidized electron-transfer flavoprotein + 2-methylbutanoyl-CoA ⇌ a reduced electron-transfer flavoprotein + 2-methylbut-2-enoyl-CoA  (intracellular)

373. MNXR20180_i, EC 1.3.8.1
   crotonoyl-CoA(4-) + a reduced electron-transfer flavoprotein ⇌ an oxidized electron-transfer flavoprotein + butanoyl-CoA  (intracellular)

374. MNXR61857_i, EC 1.3.8.-
   an oxidized electron-transfer flavoprotein + a 2,3,4-saturated fatty acyl CoA ⇌ a reduced electron-transfer flavoprotein + a trans-2-enoyl-CoA  (intracellular)
   Genes: MetaCyc_GI49_695_MONOMER or MetaCyc_GI49_2705_MONOMER or MetaCyc_GI49_2742_MONOMER or MetaCyc_GI49_2754_MONOMER or MetaCyc_GI49_2871_MONOMER or MetaCyc_GI49_4321_MONOMER

375. MNXR62459_i, EC 1.3.8.7
   an oxidized electron-transfer flavoprotein + a medium-chain 2,3,4-saturated fatty acyl CoA ⇌ a reduced electron-transfer flavoprotein + a medium-chain trans-2,3-dehydroacyl-CoA  (intracellular)
   Genes: MetaCyc_GI49_695_MONOMER or MetaCyc_GI49_2705_MONOMER or MetaCyc_GI49_2742_MONOMER or MetaCyc_GI49_2754_MONOMER or MetaCyc_GI49_2871_MONOMER or MetaCyc_GI49_4321_MONOMER

376. MNXR63112_i, EC 1.3.8.7
   an oxidized electron-transfer flavoprotein + decanoyl-CoA ⇌ a reduced electron-transfer flavoprotein + trans-dec-2-enoyl-CoA  (intracellular)

377. MNXR20333_i, EC 4.2.1.17, 4.2.1.74
   H2O + a trans-2-enoyl-CoA ⇌ a (3S)-3-hydroxyacyl-CoA  (intracellular)
   Genes: MetaCyc_GI49_168_MONOMER or MetaCyc_GI49_249_MONOMER or MetaCyc_GI49_719_MONOMER or MetaCyc_GI49_787_MONOMER or MetaCyc_GI49_1176_MONOMER or MetaCyc_GI49_1227_MONOMER or MetaCyc_GI49_3107_MONOMER or MetaCyc_GI49_3499_MONOMER or MetaCyc_GI49_2638_MONOMER or MetaCyc_GI49_2650_MONOMER or MetaCyc_GI49_2674_MONOMER or MetaCyc_GI49_4507_MONOMER

378. MNXR61444_i, EC 1.1.1.211, 1.1.1.35
   H(+) + NADH(2-) + 3-oxo-fatty acyl-CoA(4-) ⇌ a (3S)-3-hydroxyacyl-CoA + NAD(+)  (intracellular)
   Genes: MetaCyc_GI49_1550_MONOMER

379. MNXR20609_i, EC 5.1.2.3
   a (3R)-3-hydroxyacyl-CoA ⇌ a (3S)-3-hydroxyacyl-CoA  (intracellular)
   Genes: MetaCyc_GI49_1550_MONOMER

380. MNXR23444_i, EC 1.14.99.40
   H(+) + NADH(2-) + FMNH2 + dioxygen ⇌ 5,6-dimethylbenzimidazole + D-erythrose 4-phosphate(2-) + unknown + NAD(+)  (intracellular)
   Genes: MetaCyc_GI49_4508_MONOMER

381. acetyl-CoA:acetoin O-acetyltransferase (MNXR9077_i), EC 2.3.1.190
   H(+) + NADH(2-) + acetyl-CoA(4-) + acetaldehyde ⇌ CoA + acetoin + NAD(+)  (intracellular)
   KEGG R09524

382. MNXR26379_i, EC 1.17.1.4
   2 H(+) + NADH(2-) + urate ⇌ 9H-xanthine + H2O + NAD(+)  (intracellular)

383. MNXR37199_i, EC 1.1.1.18
   H(+) + NADH(2-) + 2D-2,3,5/4,6-pentahydroxycyclohexanone ⇌ myo-inositol + NAD(+)  (intracellular)
   Genes: MetaCyc_GI49_2378_MONOMER

384. MNXR37344_i, EC 3.1.3.25
   H2O + myo-inositol monophosphate ⇌ myo-inositol + phosphate  (intracellular)
   Genes: MetaCyc_GI49_1500_MONOMER

385. MNXR58022_i, EC 3.1.3.25
   H2O + 1D-myo-inositol 6-phosphate(2-) ⇌ myo-inositol + phosphate  (intracellular)

386. MNXR62244_i, EC 3.1.3.25
   myo-inositol + phosphate ⇌ 1D-myo-inositol (5)-monophosphate + H2O  (intracellular)

387. MNXR63326_i
   H2O + 1D-myo-inositol (2) monophosphate ⇌ myo-inositol + phosphate  (intracellular)

388. MNXR63156_i, EC 1.2.1.10
   H(+) + NADH(2-) + isobutyryl-CoA ⇌ CoA + isobutyraldehyde + NAD(+)  (intracellular)
   Genes: MetaCyc_GI49_3571_MONOMER

389. MNXR22886_i, EC 4.1.1.72
   H(+) + 3-methyl-2-oxobutanoate ⇌ CO(2) + isobutyraldehyde  (intracellular)

390. MNXR62231_i
   2-Hydroxymuconate semialdehyde + CO(2) ⇌ H(+) + H(+) + 2-hydroxy-5-carboxymuconate-6-semialdehyde  (intracellular)

391. MNXR21085_i
   H(+) + 2-hydroxy-5-carboxymuconate-6-semialdehyde ⇌ 3,4-dihydroxybenzoate + dioxygen  (intracellular)

392. superoxide:superoxide oxidoreductase (MNXR4893_i), EC 1.15.1.1
   2 H(+) + 2 superoxide ⇌ hydrogen peroxide + dioxygen  (intracellular)
   Genes: MetaCyc_GI49_3744_MONOMER
   KEGG R00275

393. MNXR26753_i, EC 1.10.3.9
   2 plastoquinol-9 + dioxygen ⇌ 2 plastoquinone-9 + 2 H2O + 4 hnu  (intracellular)
   Genes: MetaCyc_GI49_779_MONOMER

394. MNXR62581_i, EC 1.6.5.2
   H(+) + plastoquinone-9 + NADPH ⇌ plastoquinol-9 + NADP(+)  (intracellular)

395. Acyl-[acyl-carrier protein]:NADP+ oxidoreductase (MNXR56664_i), EC 1.3.1.10, 1.3.1.39
   H(+) + a trans-2-enoyl-[acyl-carrier protein] + NADPH ⇌ NADP(+) + acyl-[acyl-carrier protein]  (intracellular)
   Genes: MetaCyc_GI49_3059_MONOMER
   KEGG R01404

396. RXN-13835
   acyl-[acyl-carrier protein] + a reduced flavodoxin + dioxygen ⇌ a 7-hydroxy-long-chain acyl-[acp]: + an oxidized flavodoxin + H2O  (intracellular)

397. MNXR24363_i
   H2O + dCTP(3-) + an oxidized flavodoxin ⇌ a reduced flavodoxin + CTP(3-)  (intracellular)

398. MNXR24364_i
   H2O + an oxidized flavodoxin + dUTP(3-) ⇌ UTP (3-) + a reduced flavodoxin  (intracellular)

399. MNXR24366_i
   H2O + dGTP(3-) + an oxidized flavodoxin ⇌ a reduced flavodoxin + GTP  (intracellular)

400. MNXR24365_i
   H2O + dATP + an oxidized flavodoxin ⇌ ATP + a reduced flavodoxin  (intracellular)

401. RXN-13837
   7-oxoheptanoyl-[acyl-carrier-protein]: + an oxidized flavodoxin + H2O ⇌ a pimelyl-[acp] + a reduced flavodoxin + H(+)  (intracellular)

402. MNXR21513_i, EC 3.1.1.85
   H(+) + a pimelyl-[acp] + methanol ⇌ a pimelyl-[acp] methyl ester + H2O  (intracellular)

403. MNXR21512_i, EC 1.3.1.10
   H(+) + an enoylpimelyl-[acp] methyl ester + NADPH ⇌ a pimelyl-[acp] methyl ester + NADP(+)  (intracellular)
   Genes: MetaCyc_GI49_3059_MONOMER

404. MNXR20967_i, EC 1.3.1.10
   H(+) + a trans-Δ3-cis-Δ7-tetradecenoyl-[acp] + NADPH ⇌ a cis-Δ7-tetradecenoyl-[acp] + NADP(+)  (intracellular)
   Genes: MetaCyc_GI49_3059_MONOMER

405. MNXR37316_i, EC 2.3.1.41
   a 3-oxo-cis-Δ9-hexadecenoyl-[acp] + CO(2) + holo-[acyl-carrier protein] ⇌ a cis-Δ7-tetradecenoyl-[acp] + a malonyl-[acp]  (intracellular)
   Genes: MetaCyc_GI49_2533_MONOMER or MetaCyc_GI49_3417_MONOMER

406. MNXR37881_i, EC 2.3.1.41
   CO(2) + a 3-oxo-octanoyl-[acp] + holo-[acyl-carrier protein] ⇌ a malonyl-[acp] + a hexanoyl-[acp]  (intracellular)
   Genes: MetaCyc_GI49_2533_MONOMER or MetaCyc_GI49_3417_MONOMER

407. MNXR24531_i, EC 2.3.1.41
   CoA + CO(2) + a 3-oxo-behenoyl-[acp] ⇌ icosanoyl-CoA(4-) + a malonyl-[acp]  (intracellular)
   Genes: MetaCyc_GI49_610_MONOMER or MetaCyc_GI49_1041_MONOMER or MetaCyc_GI49_2257_MONOMER or MetaCyc_GI49_2258_MONOMER or MetaCyc_GI49_2525_MONOMER or MetaCyc_GI49_2528_MONOMER or MetaCyc_GI49_2534_MONOMER or MetaCyc_GI49_2688_MONOMER or MetaCyc_GI49_2731_MONOMER or MetaCyc_GI49_2802_MONOMER or MetaCyc_GI49_2812_MONOMER or MetaCyc_GI49_2814_MONOMER or MetaCyc_GI49_2815_MONOMER or MetaCyc_GI49_2826_MONOMER or MetaCyc_GI49_2827_MONOMER or MetaCyc_GI49_2828_MONOMER or MetaCyc_GI49_3419_MONOMER or MetaCyc_GI49_2533_MONOMER or MetaCyc_GI49_3417_MONOMER

408. MNXR37882_i, EC 2.3.1.41
   CO(2) + a 3-oxo-decanoyl-[acp] + holo-[acyl-carrier protein] ⇌ an octanoyl-[acp] + a malonyl-[acp]  (intracellular)
   Genes: MetaCyc_GI49_2533_MONOMER or MetaCyc_GI49_3417_MONOMER

409. MNXR63989_i, EC 2.3.1.181
   an octanoyl-[acp] + lipoylprotein ⇌ a [lipoyl-carrier protein] N6-octanoyl-L-lysine + holo-[acyl-carrier protein]  (intracellular)
   Genes: MetaCyc_GI49_3362_MONOMER

410. MNXR63877_i
   ATP + octanoate + lipoylprotein ⇌ diphosphate(3-) + AMP + a [lipoyl-carrier protein] N6-octanoyl-L-lysine  (intracellular)

411. MNXR63990_i, EC 2.8.1.8
   2 5'-deoxyadenosine + 2 L-methionine zwitterion + a [lipoyl-carrier protein] N6-lipoyl-L-lysine ⇌ 2 S-adenosyl-L-methionine + a [lipoyl-carrier protein] N6-octanoyl-L-lysine + 2 hydrogen sulfide  (intracellular)
   Genes: MetaCyc_GI49_3364_MONOMER

412. MNXR19361_i, EC 2.1.1.77
   H(+) + S-adenosyl-L-homocysteine + a protein L-β-isoaspartate α-methyl ester ⇌ S-adenosyl-L-methionine + a [protein]-L-β-isoaspartate  (intracellular)
   Genes: MetaCyc_GI49_2460_MONOMER

413. MNXR1632_i, EC 2.1.1.64
   H(+) + S-adenosyl-L-homocysteine + ubiquinol-8 ⇌ S-adenosyl-L-methionine + 3-demethylubiquinol-8  (intracellular)

414. MNXR49698_i, EC 2.1.1.-
   S-adenosyl-L-homocysteine + a methylated methyl acceptor ⇌ S-adenosyl-L-methionine + a demethylated methyl acceptor  (intracellular)

415. MNXR710_i, EC 2.1.1.163
   H(+) + S-adenosyl-L-homocysteine + menaquinol-8 ⇌ S-adenosyl-L-methionine + 2-demethylmenaquinol-8  (intracellular)
   Genes: MetaCyc_GI49_4120_MONOMER

416. MNXR32316_i, EC 2.1.1.152
   H(+) + S-adenosyl-L-homocysteine + acetate + precorrin-6A ⇌ precorrin-5(8-) + S-adenosyl-L-methionine + H2O  (intracellular)

417. MNXR9219_i, EC 2.1.1.196
   2 H(+) + S-adenosyl-L-methionine + cobalt-precorrin-7 ⇌ CO(2) + S-adenosyl-L-homocysteine + cobalt-precorrin-8x  (intracellular)

418. MNXR37818_i
   cobalt-precorrin-8x ⇌ cobyrinate  (intracellular)
   Genes: MetaCyc_GI49_2552_MONOMER

419. MNXR17541_i, EC 2.1.1.-
   H(+) + S-adenosyl-L-homocysteine + cobalt-precorrin-7 ⇌ S-adenosyl-L-methionine + cobalt-precorrin-6B  (intracellular)

420. MNXR1262_i
   H(+) + cobalt-precorrin-6A + NADPH ⇌ cobalt-precorrin-6B + NADP(+)  (intracellular)

421. MNXR21508_i, EC 1.3.1.10
   H(+) + an enoylglutaryl-[acp] methyl ester + NADPH ⇌ a glutaryl-[acp] methyl ester + NADP(+)  (intracellular)
   Genes: MetaCyc_GI49_3059_MONOMER

422. MNXR37413_i, EC 2.3.1.41
   a 3-oxo-pimelyl-[acp] methyl ester + CO(2) + holo-[acyl-carrier protein] ⇌ a glutaryl-[acp] methyl ester + a malonyl-[acp]  (intracellular)
   Genes: MetaCyc_GI49_2533_MONOMER or MetaCyc_GI49_3417_MONOMER

423. MNXR62388_i, EC 2.3.1.180
   a 3-oxo-glutaryl-[acp] methyl ester + CoA + CO(2) ⇌ a malonyl-[acp] + malonyl-CoA methyl ester  (intracellular)

424. MNXR64018_i, EC 2.3.1.41
   a cis-delta19-C38:1-[acp] + a malonyl-[acp] ⇌ a cis-delta21-3-oxo-C40:1-[acp] + CO(2) + holo-[acyl-carrier protein]  (intracellular)
   Genes: MetaCyc_GI49_2533_MONOMER or MetaCyc_GI49_3417_MONOMER

425. MNXR64043_i, EC 1.1.1.100
   H(+) + a cis-delta21-3-oxo-C40:1-[acp] + NADPH ⇌ a cis-delta21-3-hydroxyC40:1-[acp] + NADP(+)  (intracellular)
   Genes: MetaCyc_GI49_2833_MONOMER or MetaCyc_GI49_3060_MONOMER

426. MNXR24381_i, EC 1.3.1.-
   a (1'-hydroxy-3',5'-dioxo-2'-(3''-oxobutanoyl)cyclohexyl)-3,5-dioxohexanethioate-[PKS-acp] + NADPH ⇌ a (1',5'-dihydroxy-3'-oxo-2'-(3''-oxobutanoyl)cyclohexyl)-3,5-dioxohexanethioate-[PKS-acp] + NADP(+)  (intracellular)
   Genes: MetaCyc_GI49_510_MONOMER or MetaCyc_GI49_1090_MONOMER or MetaCyc_GI49_1807_MONOMER or MetaCyc_GI49_2196_MONOMER or MetaCyc_GI49_3346_MONOMER or MetaCyc_GI49_3359_MONOMER or MetaCyc_GI49_3443_MONOMER or MetaCyc_GI49_3939_MONOMER

427. MNXR61626_i, EC 1.1.1.157
   H(+) + NADPH + acetoacetyl-CoA ⇌ (S)-3-hydroxybutanoyl-CoA(4-) + NADP(+)  (intracellular)
   Genes: MetaCyc_GI49_167_MONOMER or MetaCyc_GI49_3664_MONOMER or MetaCyc_GI49_3670_MONOMER

428. MNXR32099_i, EC 1.3.1.54
   H(+) + NADPH + precorrin-6A ⇌ NADP(+) + precorrin-6B  (intracellular)

429. MNXR62989_i, EC 1.1.1.100
   H(+) + NADPH + 3-oxo-docosapentaenoyl-CoA ⇌ NADP(+) + 3-hydroxy-docosapentaenoyl-CoA  (intracellular)
   Genes: MetaCyc_GI49_2833_MONOMER or MetaCyc_GI49_3060_MONOMER or MetaCyc_GI49_145_MONOMER

430. MNXR62733_i, EC 1.1.1.100
   H(+) + NADPH + 3-oxo-eicosatrienoyl-CoA ⇌ NADP(+) + 3-hydroxy-eicosatrienoyl-CoA  (intracellular)
   Genes: MetaCyc_GI49_2833_MONOMER or MetaCyc_GI49_3060_MONOMER or MetaCyc_GI49_145_MONOMER

431. MNXR64086_i, EC 1.1.1.100
   H(+) + a cis-delta17-3-oxo-C36:1-[acp] + NADPH ⇌ a cis-delta17-3-hydroxyC36:1-[acp] + NADP(+)  (intracellular)
   Genes: MetaCyc_GI49_145_MONOMER

432. MNXR20969_i, EC 1.1.1.100
   H(+) + a 3-oxo-cis-Δ9-hexadecenoyl-[acp] + NADPH ⇌ a 3R-hydroxy cis Δ9-hexadecenoyl-[acp] + NADP(+)  (intracellular)
   Genes: MetaCyc_GI49_145_MONOMER

433. MNXR20970_i, EC 4.2.1.59
   a 3R-hydroxy cis Δ9-hexadecenoyl-[acp] ⇌ a trans-Δ3-cis-Δ9-hexadecenoyl-[acp] + H2O  (intracellular)

434. MNXR64056_i, EC 1.1.1.100
   H(+) + a cis,cis-delta7,25-3-oxo-C44:2-[acp] + NADPH ⇌ a cis,cis-delta7,25-3-hydroxyC44:2-[acp] + NADP(+)  (intracellular)
   Genes: MetaCyc_GI49_2833_MONOMER or MetaCyc_GI49_3060_MONOMER or MetaCyc_GI49_145_MONOMER

435. MNXR64080_i, EC 1.1.1.100
   H(+) + a cis-delta5-3-oxo-C24:1-[acp] + NADPH ⇌ a cis-delta5-3-hydroxyC24:1-[acp] + NADP(+)  (intracellular)
   Genes: MetaCyc_GI49_145_MONOMER

436. MNXR64017_i, EC 1.1.1.100
   H(+) + a cis,cis-delta15,33-3-oxo-C52:2-[acp] + NADPH ⇌ a cis,cis-delta15,33-3-hydroxy C52:2-[acp] + NADP(+)  (intracellular)
   Genes: MetaCyc_GI49_2833_MONOMER or MetaCyc_GI49_3060_MONOMER or MetaCyc_GI49_145_MONOMER

437. MNXR64024_i, EC 1.1.1.100
   H(+) + a cis,cis-delta5,23-3-oxo-C42:2-[acp] + NADPH ⇌ a cis,cis-delta5,23-3-hydroxyC42:2-[acp] + NADP(+)  (intracellular)
   Genes: MetaCyc_GI49_2833_MONOMER or MetaCyc_GI49_3060_MONOMER or MetaCyc_GI49_145_MONOMER

438. MNXR24442_i, EC 1.1.1.100
   NADPH + a 3-oxo-behenoyl-[acp] ⇌ NADP(+) + a (R)-3-hydroxybehenoyl-[acp]  (intracellular)
   Genes: MetaCyc_GI49_145_MONOMER or MetaCyc_GI49_2833_MONOMER or MetaCyc_GI49_3060_MONOMER

439. MNXR24505_i, EC 4.2.1.-
   H2O + a trans-docos-2-enoyl-[acp] ⇌ a (R)-3-hydroxybehenoyl-[acp]  (intracellular)

440. MNXR21510_i, EC 1.1.1.100
   H(+) + a 3-oxo-pimelyl-[acp] methyl ester + NADPH ⇌ a 3R-hydroxypimelyl-[acp] methyl ester + NADP(+)  (intracellular)
   Genes: MetaCyc_GI49_2833_MONOMER or MetaCyc_GI49_3060_MONOMER

441. MNXR21511_i, EC 4.2.1.59
   a 3R-hydroxypimelyl-[acp] methyl ester ⇌ an enoylpimelyl-[acp] methyl ester + H2O  (intracellular)

442. MNXR64040_i, EC 1.1.1.100
   H(+) + a cis,cis-delta7,19-3-oxo-C38:2-[acp] + NADPH ⇌ a cis,cis-delta7,19-3-hydroxyC38:2-[acp] + NADP(+)  (intracellular)
   Genes: MetaCyc_GI49_2833_MONOMER or MetaCyc_GI49_3060_MONOMER or MetaCyc_GI49_145_MONOMER

443. MNXR64074_i, EC 1.1.1.100
   H(+) + a cis,cis-delta21,39-3-oxo-C58:2-[acp] + NADPH ⇌ a cis,cis-delta21,39-3-hydroxyC58:2-[acp] + NADP(+)  (intracellular)
   Genes: MetaCyc_GI49_2833_MONOMER or MetaCyc_GI49_3060_MONOMER or MetaCyc_GI49_145_MONOMER

444. MNXR64085_i, EC 1.1.1.100
   H(+) + a cis,cis-delta11,29-3-oxo-C48:2-[acp] + NADPH ⇌ a cis,cis-delta11,29-3-hydroxy C48:2-[acp] + NADP(+)  (intracellular)
   Genes: MetaCyc_GI49_2833_MONOMER or MetaCyc_GI49_3060_MONOMER or MetaCyc_GI49_145_MONOMER

445. MNXR64091_i, EC 1.1.1.100
   H(+) + a cis,cis-delta19,31-3-oxo-C50:2-[acp] + NADPH ⇌ a cis,cis-delta19,31-3-hydroxyC50:2-[acp] + NADP(+)  (intracellular)
   Genes: MetaCyc_GI49_2833_MONOMER or MetaCyc_GI49_3060_MONOMER or MetaCyc_GI49_145_MONOMER

446. MNXR3146_i, EC 1.1.1.86
   H(+) + (S)-2-hydroxy-2-ethyl-3-oxobutanoate + NADPH ⇌ (2R,3R)-2,3-dihydroxy-3-methylpentanoate + NADP(+)  (intracellular)
   Genes: MetaCyc_GI49_1256_MONOMER

447. MNXR20965_i, EC 1.1.1.100
   H(+) + a 3-oxo-cis-Δ7-tetradecenoyl-[acp] + NADPH ⇌ a 3R-hydroxy cis Δ7-tetradecenoyl-[acp] + NADP(+)  (intracellular)
   Genes: MetaCyc_GI49_2833_MONOMER or MetaCyc_GI49_3060_MONOMER or MetaCyc_GI49_145_MONOMER

448. MNXR20966_i, EC 4.2.1.59
   a 3R-hydroxy cis Δ7-tetradecenoyl-[acp] ⇌ a trans-Δ3-cis-Δ7-tetradecenoyl-[acp] + H2O  (intracellular)

449. MNXR37828_i, EC 1.14.13.-
   3 H(+) + NADP(+) + divinyl protochlorophyllide a ⇌ NADPH + 131-oxo-magnesium-protoporphyrin IX 13-monomethyl ester  (intracellular)

450. MNXR37827_i, EC 1.14.13.-
   3 H(+) + NADP(+) + 131-oxo-magnesium-protoporphyrin IX 13-monomethyl ester ⇌ NADPH + 131-hydroxy-magnesium-protoporphyrin IX 13-monomethyl ester  (intracellular)

451. MNXR52397_i, EC 1.14.13.-
   H2O + NADPH + magnesium-protoporphyrin IX 13-monomethyl ester ⇌ 3 H(+) + NADP(+) + 131-hydroxy-magnesium-protoporphyrin IX 13-monomethyl ester  (intracellular)

452. MNXR23892_i, EC 1.1.1.100
   H(+) + a 3-oxo-cis-vaccenoyl-[acp] + NADPH ⇌ a (R)-3-hydroxy-cis-vaccenoyl-[acp] + NADP(+)  (intracellular)
   Genes: MetaCyc_GI49_2833_MONOMER or MetaCyc_GI49_3060_MONOMER

453. MNXR23893_i, EC 4.2.1.59
   a (R)-3-hydroxy-cis-vaccenoyl-[acp] ⇌ a cis-vaccen-2-enoyl-[acp] + H2O  (intracellular)

454. MNXR64031_i, EC 1.1.1.100
   H(+) + a cis,cis-delta13,25-3-oxo-C44:2-[acp] + NADPH ⇌ a cis,cis-delta13,25-3-hydroxyC44:2-[acp] + NADP(+)  (intracellular)
   Genes: MetaCyc_GI49_2833_MONOMER or MetaCyc_GI49_3060_MONOMER or MetaCyc_GI49_145_MONOMER

455. MNXR64012_i, EC 1.1.1.100
   H(+) + a cis-delta19-3-oxo-C38:1-[acp] + NADPH ⇌ a cis-delta19-3-hydroxyC38:1-[acp] + NADP(+)  (intracellular)
   Genes: MetaCyc_GI49_2833_MONOMER or MetaCyc_GI49_3060_MONOMER

456. MNXR64021_i, EC 1.1.1.100
   H(+) + a cis-delta11-3-oxo-C30:1-[acp] + NADPH ⇌ a cis-delta11-3-hydroxyC30:1-[acp] + NADP(+)  (intracellular)
   Genes: MetaCyc_GI49_2833_MONOMER or MetaCyc_GI49_3060_MONOMER

457. MNXR64035_i, EC 1.1.1.100
   H(+) + a cis-delta9-3-oxo-C28:1-[acp] + NADPH ⇌ a cis-delta9-3-hydroxyC28:1-[acp] + NADP(+)  (intracellular)
   Genes: MetaCyc_GI49_2833_MONOMER or MetaCyc_GI49_3060_MONOMER

458. MNXR64079_i, EC 1.1.1.100
   H(+) + a cis,cis-delta17,29-3-oxo-C48:2-[acp] + NADPH ⇌ a cis,cis-delta17,29-3-hydroxyC48:2-[acp] + NADP(+)  (intracellular)
   Genes: MetaCyc_GI49_2833_MONOMER or MetaCyc_GI49_3060_MONOMER or MetaCyc_GI49_145_MONOMER

459. MNXR21506_i, EC 1.1.1.100
   H(+) + a 3-oxo-glutaryl-[acp] methyl ester + NADPH ⇌ a 3R-hydroxyglutaryl-[acp] methyl ester + NADP(+)  (intracellular)
   Genes: MetaCyc_GI49_2833_MONOMER or MetaCyc_GI49_3060_MONOMER

460. MNXR21507_i, EC 4.2.1.59
   a 3R-hydroxyglutaryl-[acp] methyl ester ⇌ an enoylglutaryl-[acp] methyl ester + H2O  (intracellular)

461. MNXR23888_i, EC 1.1.1.100
   H(+) + a 3-oxo-petroslinoyl-[acp] + NADPH ⇌ a (R)-3-hydroxypetroselinoyl-[acp] + NADP(+)  (intracellular)
   Genes: MetaCyc_GI49_2833_MONOMER or MetaCyc_GI49_3060_MONOMER

462. MNXR23889_i, EC 4.2.1.-
   a petrosel-2-enoyl-[acp] + H2O ⇌ a (R)-3-hydroxypetroselinoyl-[acp]  (intracellular)

463. MNXR64039_i, EC 1.1.1.100
   H(+) + a cis-delta13-3-oxo-C32:1-[acp] + NADPH ⇌ a cis-delta13-3-hydroxyC32:1-[acp] + NADP(+)  (intracellular)
   Genes: MetaCyc_GI49_2833_MONOMER or MetaCyc_GI49_3060_MONOMER

464. MNXR64051_i, EC 1.1.1.100
   H(+) + a cis-delta15-3-oxo-C34:1-[acp] + NADPH ⇌ a cis-delta15-3-hydroxyC34:1-[acp] + NADP(+)  (intracellular)
   Genes: MetaCyc_GI49_2833_MONOMER or MetaCyc_GI49_3060_MONOMER

465. MNXR64059_i, EC 1.1.1.100
   H(+) + a cis,cis-delta19,37-3-oxo-C56:2-[acp] + NADPH ⇌ a cis,cis-delta19,37-3-hydroxy-C56:2-[acp] + NADP(+)  (intracellular)
   Genes: MetaCyc_GI49_2833_MONOMER or MetaCyc_GI49_3060_MONOMER or MetaCyc_GI49_145_MONOMER

466. MNXR64065_i, EC 1.1.1.100
   H(+) + a cis,cis-delta15,27-3-oxo-C46:2-[acp] + NADPH ⇌ a cis,cis-delta15,27-3-hydroxyC46:2-[acp] + NADP(+)  (intracellular)
   Genes: MetaCyc_GI49_2833_MONOMER or MetaCyc_GI49_3060_MONOMER or MetaCyc_GI49_145_MONOMER

467. MNXR64073_i, EC 1.1.1.100
   H(+) + a cis,cis-delta9,27-3-oxo-C46:2-[acp] + NADPH ⇌ a cis,cis-delta9,27-3-hydroxyC46:2-[acp] + NADP(+)  (intracellular)
   Genes: MetaCyc_GI49_2833_MONOMER or MetaCyc_GI49_3060_MONOMER or MetaCyc_GI49_145_MONOMER

468. MNXR63636_i, EC 1.2.1.76
   H(+) + NADPH + succinyl-CoA ⇌ CoA + 4-oxobutanoate + NADP(+)  (intracellular)
   Genes: MetaCyc_GI49_1772_MONOMER

469. MNXR64052_i, EC 1.1.1.100
   H(+) + a cis-delta7-3-oxo-C26:1-[acp] + NADPH ⇌ a cis-delta7-3-hydroxyC26:1-[acp] + NADP(+)  (intracellular)
   Genes: MetaCyc_GI49_2833_MONOMER or MetaCyc_GI49_3060_MONOMER

470. MNXR64011_i, EC 1.1.1.100
   H(+) + a cis,cis-delta13,31-3-oxo-C50:2-[acp] + NADPH ⇌ a cis,cis-delta13,31-3-hydroxy C50:2-[acp] + NADP(+)  (intracellular)
   Genes: MetaCyc_GI49_2833_MONOMER or MetaCyc_GI49_3060_MONOMER or MetaCyc_GI49_145_MONOMER

471. MNXR64037_i, EC 1.1.1.100
   H(+) + a cis,cis-delta9,21-3-oxo-C40:2-[acp] + NADPH ⇌ a cis,cis-delta9,21-3-hydroxyC40:2-[acp] + NADP(+)  (intracellular)
   Genes: MetaCyc_GI49_2833_MONOMER or MetaCyc_GI49_3060_MONOMER or MetaCyc_GI49_145_MONOMER

472. MNXR64025_i, EC 1.1.1.100
   H(+) + a cis,cis-delta17,35-3-oxo-C54:2-[acp] + NADPH ⇌ a cis,cis-delta17,35-3-hydroxyC54:2-[acp] + NADP(+)  (intracellular)
   Genes: MetaCyc_GI49_2833_MONOMER or MetaCyc_GI49_3060_MONOMER or MetaCyc_GI49_145_MONOMER

473. MNXR64058_i, EC 1.1.1.100
   H(+) + a cis,cis-delta5,17-3-oxo-C36:2-[acp] + NADPH ⇌ a cis,cis-delta5,17-3-hydroxyC36:2[acp] + NADP(+)  (intracellular)
   Genes: MetaCyc_GI49_2833_MONOMER or MetaCyc_GI49_3060_MONOMER or MetaCyc_GI49_145_MONOMER

474. MNXR64075_i, EC 1.1.1.100
   H(+) + a cis,cis-delta11,23-3-oxo-C42:2-[acp] + NADPH ⇌ a cis,cis-delta11,23-3-hydroxyC42:2-[acp] + NADP(+)  (intracellular)
   Genes: MetaCyc_GI49_2833_MONOMER or MetaCyc_GI49_3060_MONOMER or MetaCyc_GI49_145_MONOMER

475. MNXR9994_i, EC 1.1.1.201
   H(+) + 3alpha,12alpha-dihydroxy-7-oxo-5beta-cholanate + NADPH ⇌ 7-epicholate + NADP(+)  (intracellular)

476. 12beta-hydroxysteroid:NADP+ 12-oxidoreductase (MNXR6898_i), EC 1.1.1.238
   H(+) + 3alpha,7alpha-dihydroxy-12-oxo-5beta-cholanate + NADPH ⇌ 3alpha,7alpha,12beta-trihydroxy-5beta-cholanate + NADP(+)  (intracellular)
   KEGG R03495

477. 3alpha,7alpha,12alpha-trihydroxy-5beta-cholanate:NADP+ 12-oxidoreductase (MNXR7088_i), EC 1.1.1.176
   H(+) + 3alpha,7alpha-dihydroxy-12-oxo-5beta-cholanate + NADPH ⇌ cholate + NADP(+)  (intracellular)
   KEGG R02793

478. MNXR21502_i, EC 1.1.1.-
   H(+) + NADH(2-) + 3-dehydrocholate ⇌ cholate + NAD(+)  (intracellular)

479. 3alpha,7alpha,12alpha-Trihydroxy-5beta-cholanate:NAD+ 7-oxidoreductase (MNXR6858_i), EC 1.1.1.159
   H(+) + NADH(2-) + 3alpha,12alpha-dihydroxy-7-oxo-5beta-cholanate ⇌ cholate + NAD(+)  (intracellular)
   Genes: MetaCyc_GI49_673_MONOMER
   KEGG R02792

480. 3-methyl-2-oxobutanoate:NAD+ oxidoreductase (CoA-mehtylpropanoylating) (MNXR3956_i), EC 1.2.1.25
   CoA + 3-methyl-2-oxobutanoate + NAD(+) ⇌ NADH(2-) + CO(2) + isobutyryl-CoA  (intracellular)
   KEGG R01210

481. MNXR7076_i, EC 4.1.1.68
   H(+) + (3E)-5-oxopent-3-ene-1,2,5-tricarboxylate ⇌ CO(2) + 2-oxohept-3-enedioate  (intracellular)
   Genes: MetaCyc_GI49_1277_MONOMER

482. MNXR11510_i, EC 6.3.4.6
   2 H(+) + urea-1-carboxylate + ADP + phosphate ⇌ urea + CO(2) + H2O + ATP  (intracellular)

483. MNXR9564_i, EC 1.14.11.34
   H(+) + N(omega)-hydroxyarginine + CO(2) + succinate(2-) ⇌ 2-oxoglutarate + dioxygen + L-argininium(1+)  (intracellular)

484. MNXR62712_i, EC 2.6.1.-
   H(+) + 2-oxoglutarate + an aminated amine donor ⇌ L-glutamate + a deaminated amine donor  (intracellular)

485. MNXR62456_i, EC 2.6.1.-
   H(+) + an aminated amine donor + 3-[(1S)-cyclohex-3-en-1-yl)]-2-oxopropanoate ⇌ L-3-cyclohex-2'-enylalanine + a deaminated amine donor  (intracellular)

486. MNXR62457_i
   H(+) + 2 CoA + CO(2) + salinosporamide A ⇌ chloroethylmalonyl-CoA + L-3-cyclohex-2'-enylalanine + acetyl-CoA(4-)  (intracellular)
   Genes: MetaCyc_GI49_1041_MONOMER

487. MNXR21672_i, EC 1.1.1.-
   NADH(2-) + 4-chloro-crotonyl-CoA + CO(2) ⇌ chloroethylmalonyl-CoA + NAD(+)  (intracellular)
   Genes: MetaCyc_GI49_1035_MONOMER

488. MNXR61625_i
   CoA + 2-oxoglutarate + NAD(+) ⇌ NADH(2-) + CO(2) + succinyl-CoA  (intracellular)
   Genes: MetaCyc_GI49_3356_MONOMER

489. MNXR62033_i, EC 5.4.99.2
   (R)-methylmalonyl-CoA ⇌ succinyl-CoA  (intracellular)
   Genes: MetaCyc_GI49_846_MONOMER or MetaCyc_GI49_3654_MONOMER or MetaCyc_GI49_3667_MONOMER

490. MNXR61463_i, EC 1.2.4.4
   H(+) + 3-methyl-2-oxobutanoate + an [apo BCAA dehydrogenase E2 protein] N6-lipoyl-L-lysine ⇌ an [apo BCAA dehydrogenase E2 protein] N6-S-[2-methylpropanoyl]dihydrolipoyl-L-lysine + CO(2)  (intracellular)

491. MNXR19382_i, EC 2.3.1.168
   isobutyryl-CoA + an [apo BCAA dehydrogenase E2 protein] N6-dihydrolipoyl-L-lysine ⇌ an [apo BCAA dehydrogenase E2 protein] N6-S-[2-methylpropanoyl]dihydrolipoyl-L-lysine + CoA  (intracellular)

492. MNXR63219_i
   H(+) + a 2(R)-hydroperoxy fatty acid ⇌ CO(2) + H2O + fatty aldehyde  (intracellular)

493. R09094 (MNXR55423_i)
   H(+) + formate ⇌ CO(2) + H2  (intracellular)
   Genes: MetaCyc_GI49_3916_MONOMER
   KEGG R09094

494. N-carbamoyl-L-amino acid amidohydrolase (MNXR16285_i), EC 3.5.1.87
   CO(2) + NH4(+) + an L-amino acid ⇌ N-carbamoyl-L-amino acid + H2O  (intracellular)
   Genes: MetaCyc_GI49_1127_MONOMER
   KEGG R05782

495. MNXR62453_i, EC 4.1.1.-
   CoA + oxidized ferredoxin + 5-chloro-4-hydroxy-2-oxopentanoate ⇌ 4-chloro-3-hydroxybutyryl-CoA + CO(2) + reduced ferredoxin  (intracellular)

496. MNXR21671_i, EC 4.2.1.-
   4-chloro-3-hydroxybutyryl-CoA ⇌ 4-chloro-crotonyl-CoA + H2O  (intracellular)
   Genes: MetaCyc_GI49_1051_MONOMER

497. 3-(indol-3-yl)pyruvate:ferredoxin oxidoreductase (decarboxylating,CoA-indole-acetylating) (MNXR8401_i), EC 1.2.7.8
   CO(2) + reduced ferredoxin + indol-3-ylacetyl-CoA(4-) ⇌ CoA + oxidized ferredoxin + 3-(indol-3-yl)pyruvate  (intracellular)
   Genes: MetaCyc_GI49_1048_MONOMER
   KEGG R07161

498. MNXR64033_i, EC 2.3.1.41
   a cis-delta7-C26:1-[acp] + a malonyl-[acp] ⇌ a cis-delta9-3-oxo-C28:1-[acp] + CO(2) + holo-[acyl-carrier protein]  (intracellular)
   Genes: MetaCyc_GI49_2533_MONOMER or MetaCyc_GI49_3417_MONOMER

499. MNXR37887_i, EC 3.1.2.14
   H2O + a palmitoyl-[acp] ⇌ H(+) + palmitate + holo-[acyl-carrier protein]  (intracellular)

500. MNXR63775_i, EC 3.1.2.14
   H2O + a stearoyl-[acp] ⇌ H(+) + stearate + holo-[acyl-carrier protein]  (intracellular)

501. MNXR64084_i, EC 2.3.1.41
   a cis-delta15-C34:1-[acp] + a malonyl-[acp] ⇌ a cis-delta17-3-oxo-C36:1-[acp] + CO(2) + holo-[acyl-carrier protein]  (intracellular)
   Genes: MetaCyc_GI49_2533_MONOMER or MetaCyc_GI49_3417_MONOMER

502. MNXR64009_i, EC 2.3.1.41
   a cis-delta17-C36:1-[acp] + a malonyl-[acp] ⇌ a cis-delta19-3-oxo-C38:1-[acp] + CO(2) + holo-[acyl-carrier protein]  (intracellular)
   Genes: MetaCyc_GI49_2533_MONOMER or MetaCyc_GI49_3417_MONOMER

503. MNXR64020_i, EC 2.3.1.41
   a cis-delta11-3-oxo-C30:1-[acp] + CO(2) + holo-[acyl-carrier protein] ⇌ a cis-delta9-C28:1-[acp] + a malonyl-[acp]  (intracellular)
   Genes: MetaCyc_GI49_2533_MONOMER or MetaCyc_GI49_3417_MONOMER

504. MNXR64045_i, EC 2.3.1.41
   a cis-delta5-C24:1-[acp] + a malonyl-[acp] ⇌ a cis-delta7-3-oxo-C26:1-[acp] + CO(2) + holo-[acyl-carrier protein]  (intracellular)
   Genes: MetaCyc_GI49_2533_MONOMER or MetaCyc_GI49_3417_MONOMER

505. MNXR37885_i, EC 2.3.1.41
   CO(2) + a 3-oxo-palmitoyl-[acp] + holo-[acyl-carrier protein] ⇌ a myristoyl-[acp] + a malonyl-[acp]  (intracellular)

506. MNXR23953_i, EC 1.3.1.9
   H(+) + NADH(2-) + a trans tetradec-2-enoyl-[acp] ⇌ a myristoyl-[acp] + NAD(+)  (intracellular)

507. RXN-13854
   NH4(+) + 2 H2O + 3 NAD(+) ⇌ nitrite + 3 NADH(2-) + 4 H(+)  (intracellular)
   Genes: MetaCyc_GI49_3751_MONOMER

508. MNXR22348_i
   NADH(2-) + H2O ⇌ (6S)-6beta-hydroxy-1,4,5,6-tetrahydronicotinamide adenine dinucleotide  (intracellular)

509. MNXR22349_i
   NADH(2-) + H2O ⇌ (6R)-6beta-hydroxy-1,4,5,6-tetrahydronicotinamide adenine dinucleotide  (intracellular)

510. MNXR21665_i
   H(+) + NADH(2-) + 5-chloro-5-deoxy-D-ribono-γ-lactone ⇌ 5-chloro-5-deoxy-D-ribose + NAD(+)  (intracellular)
   Genes: MetaCyc_GI49_1044_MONOMER

511. MNXR21668_i, EC 3.1.3.-
   5-chloro-5-deoxy-D-ribose + phosphate ⇌ 5-chloro-5-deoxyribose 1-phosphate + H2O  (intracellular)
   Genes: MetaCyc_GI49_1045_MONOMER

512. MNXR21667_i, EC 2.4.2.1
   5'-chloro-5'-deoxyadenosine + phosphate ⇌ 5-chloro-5-deoxyribose 1-phosphate + adenine  (intracellular)
   Genes: MetaCyc_GI49_210_MONOMER

513. MNXR21687_i, EC 2.4.2.1
   5'-deoxy-5'-fluoroadenosine + phosphate ⇌ 5-fluoro-5-deoxy-D-ribose-1-phosphate + adenine  (intracellular)
   Genes: MetaCyc_GI49_210_MONOMER

514. MNXR20082_i, EC 3.2.2.7
   H2O + adenosine ⇌ adenine + aldehydo-D-ribose  (intracellular)

515. MNXR24172_i, EC 3.2.2.1
   H2O + guanosine ⇌ aldehydo-D-ribose + guanine  (intracellular)

516. MNXR5507_i, EC 3.2.2.-
   H2O + cytidine ⇌ aldehydo-D-ribose + cytosine  (intracellular)

517. MNXR6175_i, EC 3.2.2.3
   H2O + uridine ⇌ uracil + aldehydo-D-ribose  (intracellular)

518. MNXR24255_i
   beta-D-ribose ⇌ aldehydo-D-ribose  (intracellular)